One subsystem of 727.972 (emmamglass/PATHGENN), a genome-scale metabolic model of Haemophilus influenzae: 22 reactions and 22 genes.
The model file names no subsystems; reactions are grouped by the subsystem or pathway that their identifiers have in BiGG, VMH, KEGG or MetaCyc, so a group may be only a fragment of its pathway.
Identifiers like hiu:HIB_17970 are KEGG genes, often of other species, which seem to stand in for this genome's matching genes.

- L-Tyrosine + 2-Oxoglutarate <-> L-Glutamate + p-hydroxyphenylpyruvate in the cytosol. Tyrosine Transaminase (EC 2.6.1.1, 2.6.1.5, 2.6.1.57), encoded by hiu:HIB_17970 or hif:HIBPF_11050 or hiq:CGSHiGG_05595.
- 2-Methyl-6-phytylquinol + S-Adenosyl-L-methionine -> 2,3-Dimethyl-5-phytylquinol + S-Adenosyl-homocysteine + H+ in the cytosol. R07501 (EC 2.1.1.-, 2.1.1.295), encoded by vap:Vapar_5778.
- 2-Polyprenyl-6-methoxy-1,4-benzoquinone + S-Adenosyl-L-methionine <-> 2-Polyprenyl-3-methyl-6-methoxy-1,4-benzoquinone + S-Adenosyl-homocysteine + H+ in the cytosol. R08774 (EC 2.1.1.201), encoded by noc:Noc_2232 or asip:AQUSIP_07490.
- 2dmmq7 + S-Adenosyl-L-methionine <-> S-Adenosyl-homocysteine + H+ + mql7 in the cytosol. S-Adenosyl-L-Methione:Demethylmenaquinone Methyltransferase (EC 2.1.1.163), encoded by noc:Noc_2232 or asip:AQUSIP_07490.
- Demethylmenaquinol + S-Adenosyl-L-methionine <-> S-Adenosyl-homocysteine + H+ + Menaquinol in the cytosol. S-adenosyl-L-methione:demethylmenaquinol methyltransferase (EC 2.1.1.163), encoded by noc:Noc_2232 or asip:AQUSIP_07490.
- 2-Octaprenyl-3-methyl-5-hydroxy-6-methoxy-1,4-benzoquinone + S-Adenosyl-L-methionine <-> Ubiquinone-8 + S-Adenosyl-homocysteine + 3 H+ in the cytosol. R05614 (EC 2.1.1.64), encoded by anb:ANA_C12648 or sphm:G432_17560.
- 2-Octaprenyl-6-hydroxyphenol + S-Adenosyl-L-methionine <-> 2-Octaprenyl-6-methoxyphenol + S-Adenosyl-homocysteine + H+ in the cytosol. S-Adenosyl-L-Methionine:3-(All-Trans-Octaprenyl)Benzene-1,2-Diol 2-O-Methyltransferase (EC 2.1.1.222), encoded by anb:ANA_C12648 or sphm:G432_17560.
- 3-Polyprenylcatechol + S-Adenosyl-L-methionine <-> 2-Polyprenyl-6-methoxyphenol + S-Adenosyl-homocysteine + H+ in the cytosol. S-Adenosyl-L-Methionine:3-Polyprenylcatechol 1-O-Methyltransferase; (EC 2.1.1.-, 2.1.1.222), encoded by anb:ANA_C12648 or sphm:G432_17560.
- 2-Polyprenyl-3-methyl-5-hydroxy-6-methoxy-1,4-benzoquinone + S-Adenosyl-L-methionine <-> S-Adenosyl-homocysteine + Q in the cytosol. R08781 (EC 2.1.1.114, 2.1.1.64), encoded by anb:ANA_C12648 or sphm:G432_17560.
- NADH + H+ + mql7 <-> NAD + Menaquinol in the cytosol. Nadh:Menaquinone Oxidoreductase (EC 1.6.5.2), encoded by esj:SJ05684_b55300 or hpr:PARA_05840 or csb:CLSA_c33590 or nfl:COO91_09406 or hih:NF38_07525.
- 2-Octaprenyl-6-methoxy-1,4-benzoquinone + S-Adenosyl-L-methionine -> 2-Octaprenyl-3-methyl-6-methoxy-1,4-benzoquinone + S-Adenosyl-homocysteine + H+ in the cytosol. rxn03397_c (EC 2.1.1.201), encoded by noc:Noc_2232 or asip:AQUSIP_07490.
- 4-Hydroxybenzoyl-CoA + H2O -> 4-Hydroxybenzoate + CoA + H+ in the cytosol. 4-Hydroxybenzoyl-CoA hydrolase (EC 3.1.2.23), encoded by cmai:BFX80_09195.
- Pyruvate + 4-Hydroxybenzoate -> Chorismate in the cytosol. chorismate pyruvate-lyase (4-hydroxybenzoate-forming) (EC 4.1.3.40), no gene assigned.
- Chorismate <-> Isochorismate in the cytosol. Menf (EC 5.4.4.2, 5.4.99.6), encoded by hif:HIBPF_02270.
- 2-Oxoglutarate + H+ + Isochorismate -> 2-Succinyl-5-enolpyruvyl-6-hydroxy-3-cyclohexene-1-carboxylate + CO2 in the cytosol. Sephchc Synthase (EC 2.2.1.9), encoded by hit:NTHI0392.
- 2-Succinyl-5-enolpyruvyl-6-hydroxy-3-cyclohexene-1-carboxylate -> Pyruvate + SHCHC in the cytosol. 5-Enolpyruvoyl-6-Hydroxy-2-Succinylcyclohex-3-Ene-1-Carboxylate Pyruvate-Lyase [(1R,6R)-6-Hydroxy-2-Succinylcyclohexa-2,4-Diene-1-Carboxylate-Forming] (EC 4.2.99.20), encoded by hiq:CGSHiGG_04205.
- SHCHC -> Succinylbenzoate + H2O in the cytosol. (1R,6R)-6-hydroxy-2-succinylcyclohexa-2,4-diene-1-carboxylate hydrolyase (2-succinylbenzoate-forming) (EC 4.2.1.113), encoded by hiu:HIB_11070.
- Succinylbenzoate + ATP + CoA -> Succinylbenzoyl-CoA + PPi + AMP + H+ in the cytosol. O-Succinylbenzoate:CoA ligase (AMP-forming) (EC 6.2.1.26), encoded by hik:HifGL_000878.
- Succinylbenzoyl-CoA + H+ <-> 1,4-Dihydroxy-2-naphthoyl-CoA + H2O in the cytosol. Naphthoate Synthase (EC 4.1.3.36), encoded by hin:HI0968.
- H2O + 1,4-Dihydroxy-2-naphthoyl-CoA -> CoA + H+ + 1-4-Dihydroxy-2-naphthoate in the cytosol. 1,4-dihydroxy-2-naphthoyl-CoA hydrolase (EC 3.1.2.28), encoded by hiz:R2866_1239.
- 1-4-Dihydroxy-2-naphthoate + Phytyl diphosphate -> Demethylphylloquinone + CO2 + PPi + 2 H+ in the cytosol. rxn04673 (EC 2.5.1.-), encoded by hiz:R2866_0067.
- Demethylphylloquinone + S-Adenosyl-L-methionine -> Vitamin K1 + S-Adenosyl-homocysteine + H+ in the cytosol. rxn04674 (EC 2.1.1.163), encoded by noc:Noc_2232 or asip:AQUSIP_07490.

Subsystem: Ubiquinone and other terpenoid-quinone biosynthesis